Lactobacillus salivarius strain NCIMB702343 (Tjmoutinho/Lactobacillus): Porphyrin and chlorophyll metabolism
Organism: Ligilactobacillus salivarius
16 reactions and 2 genes.
The model file names no subsystems; reactions are grouped by the subsystem or pathway that their identifiers have in BiGG, VMH, KEGG or MetaCyc, so a group may be only a fragment of its pathway.

1. cobyrinate:L-glutamine amido-ligase (ADP-forming), EC 6.3.5.11
   2 H2O + 2 ATP + 2 L-Glutamine + Cobyrinate <-> 2 ADP + 2 Phosphate + 2 L-Glutamate + 2 H+ + Cob(II)yrinate diamide  (cytosol)
   Genes: 1624__SBML_DOT-SBML_DOT__peg_._1042

2. L-Glutamate:tRNA(Glu) ligase (AMP-forming), EC 6.1.1.17, 6.1.1.24
   ATP + L-Glutamate + tRNA-Glu -> PPi + AMP + H+ + L-Glutamyl-tRNA-Glu  (cytosol)
   Genes: 1624__SBML_DOT-SBML_DOT__peg_._813

3. Fe(II):oxygen oxidoreductase, EC 1.16.3.1
   2 H2O + 4 fe3 -> O2 + 4 H+ + 4 Fe2+  (cytosol)

4. S-Adenosyl-L-methionine:uroporphyrin-III C-methyltransferase, EC 4.99.1.4
   Sirohydrochlorin + Fe2+ -> 2 H+ + Siroheme  (cytosol)

5. Nicotinate-nucleotide:dimethylbenzimidazole phospho-D-ribosyltransferase, EC 2.4.2.21
   Nicotinate ribonucleotide + Dimethylbenzimidazole -> H+ + Niacin + alpha-Ribazole 5'-phosphate  (cytosol)

6. alpha-ribazole 5-phosphate phosphatase, EC 3.1.3.73
   H2O + alpha-Ribazole 5'-phosphate -> Phosphate + alpha-Ribazole  (cytosol)

7. Adenosylcobalamin 5'-phosphate synthase, EC 2.7.8.26
   alpha-Ribazole + Adenosylcobinamide-GDP -> H+ + GMP + Calomide  (cytosol)

8. protoheme ferro-lyase (protoporphyrin-forming), EC 4.99.1.1
   Heme + 2 H+ -> Protoporphyrin + Fe2+  (cytosol)

9. Protoporphyrinogen-IX:oxygen oxidoreductase, EC 1.3.3.4
   6 H2O + 2 Protoporphyrin -> 3 O2 + 2 ProtoporphyrinogenIX  (cytosol)

10. Coproporphyrinogen:oxygen oxidoreductase(decarboxylating), EC 1.3.3.3
   2 H2O + 2 CO2 + ProtoporphyrinogenIX -> O2 + 2 H+ + CoproporphyrinogenIII  (cytosol)

11. Uroporphyrinogen-III carboxy-lyase, EC 4.1.1.37
   4 CO2 + CoproporphyrinogenIII -> 4 H+ + UroporphyrinogenIII  (cytosol)

12. S-Adenosyl-L-methionine:uroporphyrin-III C-methyltransferase, EC 2.1.1.107
   2 S-Adenosyl-L-methionine + UroporphyrinogenIII -> 2 S-Adenosyl-homocysteine + H+ + Precorrin 2  (cytosol)

13. S-Adenosyl-L-methionine:uroporphyrin-III C-methyltransferase, EC 1.3.1.76
   NAD + Precorrin 2 -> NADH + 2 H+ + Sirohydrochlorin  (cytosol)

14. ATP:cobinamide Cobeta-adenosyltransferase, EC 2.5.1.17
   ATP + H+ + Cobinamide -> Triphosphate + Adenosyl cobinamide  (cytosol)

15. Adenosyl cobinamide kinase, EC 2.7.1.156
   ATP + Adenosyl cobinamide -> ADP + H+ + Adenosyl cobinamide phosphate  (cytosol)

16. Adenosyl cobinamide phosphate guanyltransferase, EC 2.7.7.62
   GTP + Adenosyl cobinamide phosphate -> PPi + H+ + Adenosylcobinamide-GDP  (cytosol)